One subsystem of Chlamydomonas_reinhardtii_SEED_model (Fxe/biomodels), a genome-scale metabolic model of Chlamydomonas reinhardtii: 3 reactions.
The model file names no subsystems; reactions are grouped by the subsystem or pathway that their identifiers have in BiGG, VMH, KEGG or MetaCyc, so a group may be only a fragment of its pathway.

reaction | equation | compartment | EC | gene rule | PMID
transport of PEP d0 | Phosphoenolpyruvate [stroma_0] <=> Phosphoenolpyruvate [cytosol_0] | several | - | unknown gene | -
transport of PEP m0 | Phosphoenolpyruvate [mitochondria_0] <=> Phosphoenolpyruvate [cytosol_0] | several | - | unknown gene | -
transport of PEP x0 | Phosphoenolpyruvate [peroxisome_0] <=> Phosphoenolpyruvate [cytosol_0] | several | - | unknown gene | -

Subsystem: C4 photosynthetic carbon assimilation cycle, PEPCK type